Lactobacillus plantarum strain Nizo3893 (Tjmoutinho/Lactobacillus): Lysine biosynthesis
Organism: Lactiplantibacillus plantarum
7 reactions and 4 genes.
The model file names no subsystems; reactions are grouped by the subsystem or pathway that their identifiers have in BiGG, VMH, KEGG or MetaCyc, so a group may be only a fragment of its pathway.

- H2O + N-acetyl-LL-2,6-diaminopimelate <-> Acetate + LL-2,6-Diaminopimelate in the cytosol. N6-Acetyl-LL-2,6-diaminoheptanedioate amidohydrolase (EC 3.5.1.47), encoded by 1590_._224_._peg_._2555.
- LL-2,6-Diaminopimelate <-> meso-2,6-Diaminopimelate in the cytosol. LL-2,6-Diaminoheptanedioate 2-epimerase (EC 5.1.1.7), encoded by 1590_._224_._peg_._211.
- H+ + meso-2,6-Diaminopimelate <-> CO2 + L-Lysine in the cytosol. meso-2,6-diaminoheptanedioate carboxy-lyase (L-lysine-forming) (EC 4.1.1.20), encoded by 1590_._224_._peg_._1348.
- ATP + meso-2,6-Diaminopimelate + UDP-N-acetylmuramoyl-L-alanyl-D-glutamate -> ADP + Phosphate + H+ + UDP-N-acetylmuramoyl-L-alanyl-D-gamma-glutamyl-meso-2-6-diaminopimelate in the cytosol. UDP-N-acetylmuramoyl-L-alanyl-D-glutamate:(L)-meso-2,6-diaminoheptanedioate gamma-ligase (ADP-forming) (EC 6.3.2.13), no gene assigned.
- ATP + Ala-Ala + UDP-N-acetylmuramoyl-L-alanyl-D-gamma-glutamyl-meso-2-6-diaminopimelate -> ADP + Phosphate + H+ + UDP-N-acetylmuramoyl-L-alanyl-D-glutamyl-6-carboxy-L-lysyl-D-alanyl- D-alanine in the cytosol. UDP-N-acetylmuramoyl-L-alanyl-D-glutamyl-meso-2,6-diaminoheptanedioate:D-alanyl-D-alanine ligase(ADP-forming) (EC 6.3.2.10, 6.3.2.15), no gene assigned.
- L-2-Amino-6-oxopimelate -> H2O + H+ + tetrahydrodipicolinate in the cytosol. rxn03012 (EC 3.5.99.-), no gene assigned.
- H2O + Acetyl-CoA + tetrahydrodipicolinate <-> CoA + L-2-Acetamido-6-oxopimelate in the cytosol. Acetyl-CoA:L-2,3,4,5-tetrahydrodipicolinate N2-acetyltransferase (EC 2.3.1.89), encoded by 1590_._224_._peg_._2556.

Genes: 1590_._224_._peg_._2556, 1590_._224_._peg_._211, 1590_._224_._peg_._2555, 1590_._224_._peg_._1348